Pathway: Fatty acid metabolism - Clostridium saccharoperbutylacetonicum
KEGG pathway csr01212
Organism: Clostridium saccharoperbutylacetonicum (Prokaryotes > Bacteria > Clostridia > Clostridium)
Projected from a reference pathway through KEGG orthologs, so not all of it need apply to this organism.
Class: Pathway map

Fatty acid biosynthesis, elongation (module M00083, complete in this genome):
(1) Acetyl-[acyl-carrier protein] + Malonyl-[acyl-carrier protein] => Acetoacetyl-[acp]. Acetyl-[acyl-carrier protein] + Malonyl-[acyl-carrier protein] <=> Acetoacetyl-[acp] + CO2 + Acyl-carrier protein (R04355, EC 2.3.1.179). Catalysed by 3-oxoacyl-[acyl-carrier-protein] synthase II: fabF1 (Cspa_c11660), fabF2 (Cspa_c29290), fabF3 (Cspa_c35910).
(2) Acetoacetyl-[acp] => (3R)-3-Hydroxybutanoyl-[acyl-carrier protein]. (3R)-3-Hydroxybutanoyl-[acyl-carrier protein] + NADP+ <=> Acetoacetyl-[acp] + NADPH + H+ (R04533, EC 1.1.1.100). Catalysed by 3-oxoacyl-[acyl-carrier protein] reductase: fabG1 (Cspa_c06790), fabG2 (Cspa_c11650), sDR2 (Cspa_c20150), fabG3 (Cspa_c39800), fabG4 (Cspa_c41830).
(3) (3R)-3-Hydroxybutanoyl-[acyl-carrier protein] => But-2-enoyl-[acyl-carrier protein]. (3R)-3-Hydroxybutanoyl-[acyl-carrier protein] <=> But-2-enoyl-[acyl-carrier protein] + H2O (R04428, EC 4.2.1.59). Catalysed by 3-hydroxyacyl-[acyl-carrier-protein] dehydratase: fabZ (Cspa_c11680).
(4) But-2-enoyl-[acyl-carrier protein] => Butyryl-[acp]. Butyryl-[acp] + NAD+ <=> But-2-enoyl-[acyl-carrier protein] + NADH + H+ (R04429, EC 1.3.1.9). Catalysed by enoyl-[acyl-carrier protein] reductase II: fabI (Cspa_c11630), Cspa_c29280.
(5) Butyryl-[acp] + Malonyl-[acyl-carrier protein] => 3-Oxohexanoyl-[acp]. Butyryl-[acp] + Malonyl-[acyl-carrier protein] <=> 3-Oxohexanoyl-[acp] + CO2 + Acyl-carrier protein (R04952, EC 2.3.1.179). Catalysed by 3-oxoacyl-[acyl-carrier-protein] synthase II: fabF1, fabF2, fabF3.
(6) 3-Oxohexanoyl-[acp] => (3R)-3-Hydroxyhexanoyl-[acyl-carrier protein]. (3R)-3-Hydroxyhexanoyl-[acyl-carrier protein] + NADP+ <=> 3-Oxohexanoyl-[acp] + NADPH + H+ (R04953, EC 1.1.1.100). Catalysed by 3-oxoacyl-[acyl-carrier protein] reductase: fabG1, fabG2, sDR2, fabG3, fabG4.
(7) (3R)-3-Hydroxyhexanoyl-[acyl-carrier protein] => trans-Hex-2-enoyl-[acp]. (3R)-3-Hydroxyhexanoyl-[acyl-carrier protein] <=> trans-Hex-2-enoyl-[acp] + H2O (R04954, EC 4.2.1.59). Catalysed by 3-hydroxyacyl-[acyl-carrier-protein] dehydratase: fabZ.
(8) trans-Hex-2-enoyl-[acp] => Hexanoyl-[acp]. Hexanoyl-[acp] + NAD+ <=> trans-Hex-2-enoyl-[acp] + NADH + H+ (R04955, EC 1.3.1.9). Catalysed by enoyl-[acyl-carrier protein] reductase II: fabI, Cspa_c29280.
(9) Hexanoyl-[acp] + Malonyl-[acyl-carrier protein] => 3-Oxooctanoyl-[acp]. Hexanoyl-[acp] + Malonyl-[acyl-carrier protein] <=> 3-Oxooctanoyl-[acp] + CO2 + Acyl-carrier protein (R04957, EC 2.3.1.179). Catalysed by 3-oxoacyl-[acyl-carrier-protein] synthase II: fabF1, fabF2, fabF3.
(10) 3-Oxooctanoyl-[acp] => (3R)-3-Hydroxyoctanoyl-[acyl-carrier protein]. (3R)-3-Hydroxyoctanoyl-[acyl-carrier protein] + NADP+ <=> 3-Oxooctanoyl-[acp] + NADPH + H+ (R04536, EC 1.1.1.100). Catalysed by 3-oxoacyl-[acyl-carrier protein] reductase: fabG1, fabG2, sDR2, fabG3, fabG4.
(11) (3R)-3-Hydroxyoctanoyl-[acyl-carrier protein] => trans-Oct-2-enoyl-[acp]. (3R)-3-Hydroxyoctanoyl-[acyl-carrier protein] <=> trans-Oct-2-enoyl-[acp] + H2O (R04537, EC 4.2.1.59). Catalysed by 3-hydroxyacyl-[acyl-carrier-protein] dehydratase: fabZ.
(12) trans-Oct-2-enoyl-[acp] => Octanoyl-[acp]. Octanoyl-[acp] + NAD+ <=> trans-Oct-2-enoyl-[acp] + NADH + H+ (R04958, EC 1.3.1.9). Catalysed by enoyl-[acyl-carrier protein] reductase II: fabI, Cspa_c29280.
(13) Octanoyl-[acp] + Malonyl-[acyl-carrier protein] => 3-Oxodecanoyl-[acp]. Octanoyl-[acp] + Malonyl-[acyl-carrier protein] <=> 3-Oxodecanoyl-[acp] + CO2 + Acyl-carrier protein (R04960, EC 2.3.1.179). Catalysed by 3-oxoacyl-[acyl-carrier-protein] synthase II: fabF1, fabF2, fabF3.
(14) 3-Oxodecanoyl-[acp] => (3R)-3-Hydroxydecanoyl-[acyl-carrier protein]. (3R)-3-Hydroxydecanoyl-[acyl-carrier protein] + NADP+ <=> 3-Oxodecanoyl-[acp] + NADPH (R04534, EC 1.1.1.100). Catalysed by 3-oxoacyl-[acyl-carrier protein] reductase: fabG1, fabG2, sDR2, fabG3, fabG4.
(15) (3R)-3-Hydroxydecanoyl-[acyl-carrier protein] => trans-Dec-2-enoyl-[acp]. (3R)-3-Hydroxydecanoyl-[acyl-carrier protein] <=> trans-Dec-2-enoyl-[acp] + H2O (R04535, EC 4.2.1.59). Catalysed by 3-hydroxyacyl-[acyl-carrier-protein] dehydratase: fabZ.
(16) trans-Dec-2-enoyl-[acp] => Decanoyl-[acp]. Decanoyl-[acp] + NAD+ <=> trans-Dec-2-enoyl-[acp] + NADH + H+ (R04961, EC 1.3.1.9). Catalysed by enoyl-[acyl-carrier protein] reductase II: fabI, Cspa_c29280.
(17) Decanoyl-[acp] + Malonyl-[acyl-carrier protein] => 3-Oxododecanoyl-[acp]. Decanoyl-[acp] + Malonyl-[acyl-carrier protein] <=> 3-Oxododecanoyl-[acp] + CO2 + Acyl-carrier protein (R04963, EC 2.3.1.179). Catalysed by 3-oxoacyl-[acyl-carrier-protein] synthase II: fabF1, fabF2, fabF3.
(18) 3-Oxododecanoyl-[acp] => (3R)-3-Hydroxydodecanoyl-[acyl-carrier protein]. (3R)-3-Hydroxydodecanoyl-[acyl-carrier protein] + NADP+ <=> 3-Oxododecanoyl-[acp] + NADPH + H+ (R04964, EC 1.1.1.100). Catalysed by 3-oxoacyl-[acyl-carrier protein] reductase: fabG1, fabG2, sDR2, fabG3, fabG4.
(19) (3R)-3-Hydroxydodecanoyl-[acyl-carrier protein] => trans-Dodec-2-enoyl-[acp]. (3R)-3-Hydroxydodecanoyl-[acyl-carrier protein] <=> trans-Dodec-2-enoyl-[acp] + H2O (R04965, EC 4.2.1.59). Catalysed by 3-hydroxyacyl-[acyl-carrier-protein] dehydratase: fabZ.
(20) trans-Dodec-2-enoyl-[acp] => Dodecanoyl-[acyl-carrier protein]. Dodecanoyl-[acyl-carrier protein] + NAD+ <=> trans-Dodec-2-enoyl-[acp] + NADH + H+ (R04724, EC 1.3.1.9). Catalysed by enoyl-[acyl-carrier protein] reductase II: fabI, Cspa_c29280.
(21) Dodecanoyl-[acyl-carrier protein] + Malonyl-[acyl-carrier protein] => 3-Oxotetradecanoyl-[acp]. Dodecanoyl-[acyl-carrier protein] + Malonyl-[acyl-carrier protein] <=> 3-Oxotetradecanoyl-[acp] + CO2 + Acyl-carrier protein (R04726, EC 2.3.1.179). Catalysed by 3-oxoacyl-[acyl-carrier-protein] synthase II: fabF1, fabF2, fabF3.
(22) 3-Oxotetradecanoyl-[acp] => (3R)-3-Hydroxytetradecanoyl-[acyl-carrier protein]. (3R)-3-Hydroxytetradecanoyl-[acyl-carrier protein] + NADP+ <=> 3-Oxotetradecanoyl-[acp] + NADPH + H+ (R04566, EC 1.1.1.100). Catalysed by 3-oxoacyl-[acyl-carrier protein] reductase: fabG1, fabG2, sDR2, fabG3, fabG4.
(23) (3R)-3-Hydroxytetradecanoyl-[acyl-carrier protein] => trans-Tetradec-2-enoyl-[acp]. (3R)-3-Hydroxytetradecanoyl-[acyl-carrier protein] <=> trans-Tetradec-2-enoyl-[acp] + H2O (R04568, EC 4.2.1.59). Catalysed by 3-hydroxyacyl-[acyl-carrier-protein] dehydratase: fabZ.
(24) trans-Tetradec-2-enoyl-[acp] => Tetradecanoyl-[acp]. Tetradecanoyl-[acp] + NAD+ <=> trans-Tetradec-2-enoyl-[acp] + NADH + H+ (R04966, EC 1.3.1.9). Catalysed by enoyl-[acyl-carrier protein] reductase II: fabI, Cspa_c29280.
(25) Tetradecanoyl-[acp] + Malonyl-[acyl-carrier protein] => 3-Oxohexadecanoyl-[acp]. Tetradecanoyl-[acp] + Malonyl-[acyl-carrier protein] <=> 3-Oxohexadecanoyl-[acp] + CO2 + Acyl-carrier protein (R04968, EC 2.3.1.179). Catalysed by 3-oxoacyl-[acyl-carrier-protein] synthase II: fabF1, fabF2, fabF3.
(26) 3-Oxohexadecanoyl-[acp] => (3R)-3-Hydroxypalmitoyl-[acyl-carrier protein]. (3R)-3-Hydroxypalmitoyl-[acyl-carrier protein] + NADP+ <=> 3-Oxohexadecanoyl-[acp] + NADPH + H+ (R04543, EC 1.1.1.100). Catalysed by 3-oxoacyl-[acyl-carrier protein] reductase: fabG1, fabG2, sDR2, fabG3, fabG4.
(27) (3R)-3-Hydroxypalmitoyl-[acyl-carrier protein] => trans-Hexadec-2-enoyl-[acp]. (3R)-3-Hydroxypalmitoyl-[acyl-carrier protein] <=> trans-Hexadec-2-enoyl-[acp] + H2O (R04544, EC 4.2.1.59). Catalysed by 3-hydroxyacyl-[acyl-carrier-protein] dehydratase: fabZ.
(28) trans-Hexadec-2-enoyl-[acp] => Hexadecanoyl-[acp]. Hexadecanoyl-[acp] + NAD+ <=> trans-Hexadec-2-enoyl-[acp] + NADH + H+ (R04969, EC 1.3.1.9). Catalysed by enoyl-[acyl-carrier protein] reductase II: fabI, Cspa_c29280.

Fatty acid biosynthesis, initiation (module M00082, complete in this genome):
(1) Acetyl-CoA => Malonyl-CoA. ATP + Acetyl-CoA + HCO3- <=> ADP + Orthophosphate + Malonyl-CoA (R00742, EC 6.4.1.2). Catalysed by acetyl-CoA carboxylase, biotin carboxylase subunit: accC1 (Cspa_c11690), accC2 (Cspa_c29310); acetyl-CoA carboxylase carboxyl transferase subunit alpha: accA1 (Cspa_c11710), accA2 (Cspa_c29330); acetyl-CoA carboxylase carboxyl transferase subunit beta: accD1 (Cspa_c11700), accD2 (Cspa_c29320); acetyl-CoA carboxylase biotin carboxyl carrier protein: accB1 (Cspa_c11670), accB2 (Cspa_c29300).
(2) Malonyl-CoA => Malonyl-[acyl-carrier protein]. Malonyl-CoA + Acyl-carrier protein <=> CoA + Malonyl-[acyl-carrier protein] (R01626, EC 2.3.1.39). Catalysed by [acyl-carrier-protein] S-malonyltransferase: fabD (Cspa_c11640).
(3) From the substrate of step 1: Acetyl-CoA => Acetyl-[acyl-carrier protein]. Reaction R01624. No gene is listed for this step.
(4) Acetyl-[acyl-carrier protein] + Malonyl-[acyl-carrier protein] => Acetoacetyl-[acp]. Reaction R04355 (fabF1, fabF2, fabF3), as in step 1 of module M00083.
* Alternative to steps 3-4: Acetyl-CoA + Malonyl-[acyl-carrier protein] => Acetoacetyl-[acp]. Acetyl-CoA + Malonyl-[acyl-carrier protein] <=> Acetoacetyl-[acp] + CoA + CO2 (R10707, EC 2.3.1.180). Catalysed by 3-oxoacyl-[acyl-carrier-protein] synthase III: fabH1 (Cspa_c11620), fabH2 (Cspa_c18250), fabH3 (Cspa_c48920).

Further reactions:
* Hexanoyl-CoA => trans-Hex-2-enoyl-CoA. Hexanoyl-CoA + FAD <=> trans-Hex-2-enoyl-CoA + FADH2 (R04751, EC 1.3.8.1). Catalysed by butyryl-CoA dehydrogenase: bcd1 (Cspa_c04340), bcd3 (Cspa_c20900).
* 3-Oxohexanoyl-CoA <=> Butanoyl-CoA + Acetyl-CoA. Acetyl-CoA + Butanoyl-CoA <=> CoA + 3-Oxohexanoyl-CoA (R01177, EC 2.3.1.9). Catalysed by acetyl-CoA C-acetyltransferase: thlA1 (Cspa_c06180), thlA2 (Cspa_c17310), thlA3 (Cspa_c20520), thlA4 (Cspa_c20890), Cspa_c50320.
* Butanoyl-CoA <=> Crotonoyl-CoA. Butanoyl-CoA + FAD <=> FADH2 + Crotonoyl-CoA (R01175, EC 1.3.8.1). Catalysed by butyryl-CoA dehydrogenase: bcd1, bcd3.
* Acetoacetyl-CoA <=> Acetyl-CoA. 2 Acetyl-CoA <=> CoA + Acetoacetyl-CoA (R00238, EC 2.3.1.9). Catalysed by acetyl-CoA C-acetyltransferase: thlA1, thlA2, thlA3, thlA4, Cspa_c50320.
* Hexadecanoic acid => Palmitoyl-CoA. ATP + Hexadecanoic acid + CoA <=> AMP + Palmitoyl-CoA + Diphosphate (R01280, EC 6.2.1.3). Catalysed by long-chain-fatty-acid---CoA ligase: lcfB (Cspa_c03140), Cspa_c50310.
* Hexadecanoyl-[acp] => 3-Oxostearoyl-[acp]. Hexadecanoyl-[acp] + Malonyl-[acyl-carrier protein] <=> 3-Oxostearoyl-[acp] + Acyl-carrier protein + CO2 (R07762, EC 2.3.1.179). Catalysed by 3-oxoacyl-[acyl-carrier-protein] synthase II: fabF1, fabF2, fabF3.
* 3-Oxostearoyl-[acp] => (3R)-3-Hydroxyoctadecanoyl-[acyl-carrier protein]. 3-Oxostearoyl-[acp] + NADPH + H+ <=> (3R)-3-Hydroxyoctadecanoyl-[acyl-carrier protein] + NADP+ (R07763, EC 1.1.1.100). Catalysed by 3-oxoacyl-[acyl-carrier protein] reductase: fabG1, fabG2, sDR2, fabG3, fabG4.
* (3R)-3-Hydroxyoctadecanoyl-[acyl-carrier protein] => (2E)-Octadecenoyl-[acp]. (3R)-3-Hydroxyoctadecanoyl-[acyl-carrier protein] <=> (2E)-Octadecenoyl-[acp] + H2O (R07764, EC 2.3.1.-, 4.2.1.-). Catalysed by 3-hydroxyacyl-[acyl-carrier-protein] dehydratase: fabZ.
* (2E)-Octadecenoyl-[acp] => Octadecanoyl-[acyl-carrier protein]. (2E)-Octadecenoyl-[acp] + NADH + H+ <=> Octadecanoyl-[acyl-carrier protein] + NAD+ (R07765, EC 1.3.1.9). Catalysed by enoyl-[acyl-carrier protein] reductase II: fabI, Cspa_c29280.

Modules complete in this genome:
* beta-Oxidation, acyl-CoA synthesis (M00086)
* Fatty acid biosynthesis, initiation (M00082)
* Fatty acid biosynthesis, elongation (M00083)
